One subsystem of 1165092.0 (lanl/friendlyNets), a genome-scale metabolic model of Lachnospiraceae bacterium JC7: 3 reactions and 2 genes.
The model file names no subsystems; reactions are grouped by the subsystem or pathway that their identifiers have in BiGG, VMH, KEGG or MetaCyc, so a group may be only a fragment of its pathway.

1. adenosine 3',5'-bisphosphate,sulfite:oxidized-thioredoxin oxidoreductase (3'-phosphoadenosine-5'-phosphosulfate -forming), EC 1.8.4.8
   3-phosphoadenylylsulfate + trdrd => Adenosine 3-5-bisphosphate + H+ + Sulfite + trdox  (cytosol)
   Genes: ETP72131.1 or ETP72864.1

2. Sulfite:oxygen oxidoreductase, EC 1.8.3.1
   H2O + O2 + Sulfite => H2O2 + Sulfate + H+  (cytosol)

3. hydrogen-sulfide:NADP+ oxidoreductase, EC 1.8.1.2, 1.8.2.2
   3 H2O + 3 NADP + H2S => 3 NADPH + 3 H+ + Sulfite  (cytosol)

Subsystem: Sulfur metabolism